Organism: Homo sapiens
Category: Metabolic

## Description
A triglyceride (TG, triacylglycerol, TAG, or triacylglyceride) is an ester derived from glycerol and three fatty acids. Triglycerides are the main constituents of body fat in humans and other animals, as well as vegetable fat. They are also present in the blood to enable the bidirectional transference of adipose fat and blood glucose from the liver, and are a major component of human skin oils. (Wikipedia) De novo biosynthesis of triglycerides is also known as the phosphatidic acid pathway, and it is mainly associated with the liver and adipose tissue. All membrane-localized enzymes are coloured dark green in the image. First, dihydroxyacetone phosphate (or glycerone phosphate) from glycolysis is used by the cytosolic enzyme glycerol-3-phosphate dehydrogenase [NAD(+)] to synthesize sn-glycerol 3-phosphate. Second, the mitochondrial outer membrane enzyme glycerol-3-phosphate acyltransferase esterifies an acyl-group to the sn-1 position of sn-glycerol 3-phosphate to form 1-acyl-sn-glycerol 3-phosphate (lysophosphatidic acid or LPA). The next three steps are localized to the endoplasmic reticulum membrane. The enzyme 1-acyl-sn-glycerol-3-phosphate acyltransferase converts LPA into phosphatidic acid (1,2-diacyl-sn-glycerol 3-phosphate) by esterifying an acyl-group to the sn-2 position of the glycerol backbone. Next, magnesium-dependent phosphatidate phosphatase catalyzes the conversion of phosphatidic acid into diacylglycerol. Last, the enzyme diacylglycerol O-acyltransferase synthesizes triacylglycerol from diacylglycerol and a fatty acyl-CoA.

## Reactions and transport
1. NADH + Dihydroxyacetone phosphate + Hydrogen Ion => NAD + Glycerol 3-phosphate; catalyst: Glycerol-3-phosphate dehydrogenase [NAD(+)], cytoplasmic (GPD1)
2. Isoeicosanoyl-CoA + Glycerol 3-phosphate => Coenzyme A + LPA(i-20:0/0:0); catalyst: Glycerol-3-phosphate acyltransferase 1, mitochondrial (GPAM)
3. LPA(i-20:0/0:0) + Pentadecanoyl-CoA => Coenzyme A + PA(i-20:0/15:0); catalyst: 1-acyl-sn-glycerol-3-phosphate acyltransferase alpha (AGPAT1)
4. Water + PA(i-20:0/15:0) => DG(i-20:0/15:0/0:0) + Phosphate; catalyst: Phosphatidate phosphatase LPIN1 (LPIN1)
5. Heneicosanoyl-CoA + DG(i-20:0/15:0/0:0) => Coenzyme A + TG(i-20:0/15:0/21:0); catalyst: Diacylglycerol O-acyltransferase 1 (DGAT1)

## Linked pathways
Glycolysis via Dihydroxyacetone phosphate

## Proteins
Glycerol-3-phosphate acyltransferase 1, mitochondrial (GPAM, Q9HCL2); Glycerol-3-phosphate dehydrogenase [NAD(+)], cytoplasmic (GPD1, P21695); 1-acyl-sn-glycerol-3-phosphate acyltransferase alpha (AGPAT1, Q99943); Diacylglycerol O-acyltransferase 1 (DGAT1, O75907); Phosphatidate phosphatase LPIN1 (LPIN1, Q14693)

## Metabolites
Coenzyme A; DG(i-20:0/15:0/0:0); Dihydroxyacetone phosphate; Glycerol 3-phosphate; Heneicosanoyl-CoA; Hydrogen Ion; Isoeicosanoyl-CoA; LPA(i-20:0/0:0); NAD; NADH; PA(i-20:0/15:0); Pentadecanoyl-CoA; Phosphate; TG(i-20:0/15:0/21:0); Water

## References
PMID 18238778, PMID 21873652, PMID 16214399, PMID 8944226, PMID 24549054, PMID 7772607, PMID 14702039, PMID 17974005

Pathway: De Novo Triacylglycerol Biosynthesis TG(i-20:0/15:0/21:0) (SMP0039963, PW040867)